Exchange and demand reactions in an organism or community that the file does not name
Subsystem of SRR9206397.asm1 (Gibbons-Lab/2021_microbiome_course_data), a genome-scale metabolic model of an organism or community that the file does not name. It holds 262 reactions.

Boundary reactions, cytosol, leaves the system: P-Cresol; 4-Hydroxy-benzyl alcohol; Aminoacetaldehyde; S-Adenosyl-4-methylthio-2-oxobutanoate; Lipoate (protein bound); Siroheme.
Boundary reactions, extracellular space, both ways: (S)-Propane-1,2-diol; 1,4-alpha-D-glucan; 1,5-Diaminopentane; 2',3'-Cyclic AMP; 2',3'-Cyclic CMP; 2',3'-Cyclic GMP; 2',3'-Cyclic UMP; 2,5-diketo-D-gluconate; 2-Aminoethylphosphonate; 2-Dehydro-D-gluconate; N 2 methyl 3 5 dinitrophenyl 4 methyl 3 5 dinitroaniline; 2 methyl butanoic acid; 2 methylpropanoic acid; 2-Phosphoglycolate; N N bis 3 5 dinitrotolyl amine; 3 AMP; 3 CMP; 3-Methylbutanoic acid; 3 methylbutanoic acid; 3 UMP; 4-Amino-5-hydroxymethyl-2-methylpyrimidine; 4-Hydroxybenzaldehyde; 4-Hydroxybenzoate; 4-Hydroxyphenylacetate; Trans 4 Hydroxy L proline; 4 Oxopentanoate; 5'-deoxyribose; 5-Methylthio-D-ribose; L-alanine-D-glutamate-meso-2,6-diaminoheptanedioate-D-alanine; L-alanine-D-glutamate; L-alanine-L-glutamate; Alpha L Arabinan; L-Cysteate; 3 hydroxyheptanoic acid; 3 Hydroxy 10 phenyldecanoic acid; 3 Hydroxy 7 phenylheptanoic acid; 3 Hydroxy 6 phenylhexanoic acid; 3 Hydroxy 9 phenylnonanoic acid; 3 Hydroxy 8 phenyloctanoic acid; 3 Hydroxy 5 phenylpentanoic acic; 3 Hydroxypentanoic acid; 4-aminobenzoate-glutamate; L Arabinitol; Acetate; Acetaldehyde; N-Acetyl-L-glutamate; R Acetoin; Acetamide; Adenine; D-Alanine; L-Alanine; Alginate 5 units of D mannuronate completelly acetylated; N-Acetyl-D-glucosamine(anhydrous)N-Acetylmuramic acid; D Arabinose; L-Arabinose; Alpha-L-Arabinan (3 subunits); L-Arginine; L-Asparagine; Arsenite; Arsenate; L-Aspartate; Biotin; Butyrate (n-C4:0); Benzoate; Calcium; L-Carnosine; Cellobiose; Choline; Choline sulfate; Chsterol c; Citrate; Chloride; Carboxymycobactin T (R=8 carbon, final carbon is carboxyl group); CO2; Carbon monoxide; Coenzyme A; Co2+; L-Carnitine; Cytosine; Copper; L-Cysteine; 2,3-dihydroxybenzoate; DAMP; Decanoate (n-C10:0); DCMP; DGMP; DIMP C10H12N4O7P; Deoxyribose; DTMP; DUMP; 1-deoxy-D-xylulose; Enterochelin; Ethanol; Formaldehyde; Fe2+; Iron (Fe3+); Fe(III)dicitrate; 2-3-dihydroxybenzoylserine trimer-Fe-III; Ferrypyoverdine P putida KT2440 specific; Fe-enterobactin; Folate; Formate; D-Fructose; L-Fucose; Fumarate; Sn-Glycero-3-phosphocholine; Glycerophosphoglycerol; Glycerophosphoserine; Beta D-Galactose; D-Galactose; D-Galactonate; D Galactarate; Galactitol; D-Galacturonate; Glycolaldehyde; D-Glucose; D Gluconate; D-Glucuronate; L-Glutamine; L-Glutamate; Beta-1,3/1,4-glucan (Barley, n=4, Glc beta1->3,4 Glc); Beta-1,3/1,4-glucan (Barley, n=6, Glc beta1->3,4 Glc); Glutarate; Glycine; D-Glyceraldehyde; Glycine betaine; Glycerol 3-phosphate; Glycerol; Glycolate; Reduced glutathione; Guanine; Hydrogen; Hydrogen peroxide; H2O; Hydrogen sulfide; H+; Hydroxylamine; Bicarbonate; 3-[(3aS,4S,5R,7aS)-5-hydroxy-7a-methyl-1-oxo-octahydro-1H-indene-4-carboxylate; L-Histidine; Heptanoate; Hexanoate (n-C6:0); Hypoxanthine; Isobutanol; L-Isoleucine; IMP; Indole; Myo-Inositol; Iron bound extracellular staphyloferrin A; Iron bound extracellular staphyloferrin B.
Boundary reactions, extracellular space, both ways: Isovalerate; Potassium; D-Lactate; L-Lactate; Lactose; L-Leucine; Lipoate; Laminaribiose; L-Lysine; L-Lyxose; M-Xylene; D-Malate; L-Malate; Maltose; D-Mannose; Mannotetraose; Methanol; D-Methionine; L-Methionine; L methionine R oxide; L Methionine S oxide; Magnesium; Manganese; Molybdate; Methanesulfonate; Nitrogen; Nicotinamide; Ammonium; Nitrite; Nitrate; Nitric oxide; O2; Octadecenoate (n-C18:1); Octanoate (n-C8:0); Ornithine; Oxalate; P-methyltoluene; Phenylacetaldehyde; Phenylethyl alcohol; Phenethylamine; L-Phenylalanine; 10 Phenyldecanoic acid; 7 Phenylheptanoic acid; 6 Phenylhexanoic acid; Protoheme; 9 Phenylnonanoic acid; 8 Phenyloctanoic acid; 5 phenylvaleric acid; Phosphate; Pimelate; Propionate (n-C3:0); Propanal; Diphosphate; 1-Propanol; L-Proline; L-Prolinylglycine; Pentanoate; Putrescine; Pyoverdine P putida specific; Pyruvate; Raffinose; D-Ribose; Riboflavin C17H20N4O6; L-Rhamnose; Sulfur; Salicylate; Salmochelin-S4; Salmochelin-S4-Fe-III; D-Sorbitol; Selenate; D-Serine; L-Serine; Siroheme; Selenite; Sulfite; Sulfate; Spermidine; Staphyloferrin A; Staphyloferrin B; Succinate; Sucrose; D-tartrate; Taurine; Thiamin; L-Threonine; Thymine; 2 4 6 Trinitrotoluene; Toluene; Trehalose; L-Tryptophan; Thiosulfate; L-Tyrosine; UDP-N-acetyl-D-glucosamine; Undecaprenyl diphosphate; Undecaprenyl phosphate; Uracil; Urate; Urea; L-Valine; Xanthine; Xanthosine 5'-phosphate; Xylotriose; D-Xylose; Xylan (4 backbone units, 1 glcur side chain); Xylobiose; Zinc.